A KEGG organism pathway
Organism: Nitrosospira multiformis (Prokaryotes > Bacteria > Betaproteobacteria > Nitrosospira)
Projected from a reference pathway through KEGG orthologs, so not all of it need apply to this organism.

## Reaction sequence 1
(1) ADP => dADP. dADP + Thioredoxin disulfide + H2O <=> Thioredoxin + ADP (R02017, EC 1.17.4.1). Catalysed by ribonucleoside-diphosphate reductase alpha chain: Nmul_A2468; ribonucleoside-diphosphate reductase beta chain: Nmul_A2469.
(2) dADP <=> dATP. ATP + dADP <=> ADP + dATP (R01137, EC 2.7.4.6). Catalysed by nucleoside-diphosphate kinase: Nmul_A2380.
(3) New starting compound: GDP => dGDP. dGDP + Thioredoxin disulfide + H2O <=> GDP + Thioredoxin (R02019, EC 1.17.4.1). Catalysed by ribonucleoside-diphosphate reductase alpha chain: Nmul_A2468; ribonucleoside-diphosphate reductase beta chain: Nmul_A2469.
(4) dGDP <=> dGTP. ATP + dGDP <=> ADP + dGTP (R01857, EC 2.7.4.6). Catalysed by nucleoside-diphosphate kinase: Nmul_A2380.
(5) New starting compound: CDP => dCDP. dCDP + Thioredoxin disulfide + H2O <=> Thioredoxin + CDP (R02024, EC 1.17.4.1). Catalysed by ribonucleoside-diphosphate reductase alpha chain: Nmul_A2468; ribonucleoside-diphosphate reductase beta chain: Nmul_A2469.
(6) dCDP <=> dCTP. ATP + dCDP <=> ADP + dCTP (R02326, EC 2.7.4.6). Catalysed by nucleoside-diphosphate kinase: Nmul_A2380.
(7) New starting compound: UDP <=> dUDP. dUDP + Thioredoxin disulfide + H2O <=> Thioredoxin + UDP (R02018, EC 1.17.4.1). Catalysed by ribonucleoside-diphosphate reductase alpha chain: Nmul_A2468; ribonucleoside-diphosphate reductase beta chain: Nmul_A2469.
(8) dUDP <=> dUTP. ATP + dUDP <=> ADP + dUTP (R02331, EC 2.7.4.6). Catalysed by nucleoside-diphosphate kinase: Nmul_A2380.

## Reaction sequence 2
(1) UDP <=> dUDP. Reaction R02018 (Nmul_A2468, Nmul_A2469), as in step 7 of reaction sequence 1.
(2) dUDP <=> dUTP. Reaction R02331 (Nmul_A2380), as in step 8 of reaction sequence 1.
(3) dUTP => dUMP. dUTP + H2O <=> dUMP + Diphosphate (R02100, EC 3.6.1.23). Catalysed by dUTP diphosphatase: Nmul_A2136.
(4) dUMP => dTMP. dUMP + 5,10-Methylenetetrahydrofolate <=> Dihydrofolate + dTMP (R02101, EC 2.1.1.45). Catalysed by thymidylate synthase: Nmul_A1962.
(5) dTMP => dTDP. ATP + dTMP <=> ADP + dTDP (R02094, EC 2.7.4.9). Catalysed by dTMP kinase: Nmul_A1387.
(6) dTDP <=> dTTP. ATP + dTDP <=> ADP + dTTP (R02093, EC 2.7.4.6). Catalysed by nucleoside-diphosphate kinase: Nmul_A2380.

## Reaction sequence 3
(1) IMP => Xanthosine 5'-phosphate. IMP + NAD+ + H2O <=> Xanthosine 5'-phosphate + NADH + H+ (R01130, EC 1.1.1.205). Catalysed by IMP dehydrogenase: Nmul_A1200.
(2) Xanthosine 5'-phosphate => GMP. ATP + Xanthosine 5'-phosphate + Ammonia <=> AMP + Diphosphate + GMP (R01230, EC 6.3.5.2). Catalysed by GMP synthase (glutamine-hydrolysing): Nmul_A1199. Alternatively: ATP + Xanthosine 5'-phosphate + L-Glutamine + H2O <=> AMP + Diphosphate + GMP + L-Glutamate (R01231, EC 6.3.5.2). Catalysed by GMP synthase (glutamine-hydrolysing): Nmul_A1199.
(3) GMP <=> GDP. ATP + GMP <=> ADP + GDP (R00332, EC 2.7.4.8). Catalysed by guanylate kinase: Nmul_A0052.
(4) GDP <=> GTP. ATP + GDP <=> ADP + GTP (R00330, EC 2.7.4.6). Catalysed by nucleoside-diphosphate kinase: Nmul_A2380.

## Reaction sequence 4
(1) UMP <=> UDP. ATP + UMP <=> ADP + UDP (R00158, EC 2.7.4.22). Catalysed by uridylate kinase: Nmul_A0659.
(2) UDP <=> UTP. ATP + UDP <=> ADP + UTP (R00156, EC 2.7.4.6). Catalysed by nucleoside-diphosphate kinase: Nmul_A2380.
(3) UTP => CTP. ATP + UTP + Ammonia <=> ADP + Orthophosphate + CTP (R00571, EC 6.3.4.2). Catalysed by CTP synthase: Nmul_A1227. Alternatively: ATP + UTP + L-Glutamine + H2O <=> ADP + Orthophosphate + CTP + L-Glutamate (R00573, EC 6.3.4.2). Catalysed by CTP synthase: Nmul_A1227.
(4) CTP <=> CDP. ATP + CDP <=> ADP + CTP (R00570, EC 2.7.4.6). Catalysed by nucleoside-diphosphate kinase: Nmul_A2380.

## Reaction sequence 5
(1) IMP => N6-(1,2-Dicarboxyethyl)-AMP. GTP + IMP + L-Aspartate <=> GDP + Orthophosphate + N6-(1,2-Dicarboxyethyl)-AMP (R01135, EC 6.3.4.4). Catalysed by adenylosuccinate synthase: Nmul_A0441.
(2) N6-(1,2-Dicarboxyethyl)-AMP => AMP. N6-(1,2-Dicarboxyethyl)-AMP <=> Fumarate + AMP (R01083, EC 4.3.2.2). Catalysed by adenylosuccinate lyase: Nmul_A2241.
(3) AMP <=> ADP. ATP + AMP <=> 2 ADP (R00127, EC 2.7.4.3). Catalysed by adenylate kinase: Nmul_A0741.
(4) ADP <=> ATP. ATP + NDP <=> ADP + Nucleoside triphosphate (R00331, EC 2.7.4.6). Catalysed by nucleoside-diphosphate kinase: Nmul_A2380.

## Reaction sequence 6 (genes listed for only part of it)
(1) AMP => IMP. Reaction R00181. No gene is listed for this step.
(2) IMP => Inosine. IMP + H2O <=> Inosine + Orthophosphate (R01126, EC 3.1.3.5). Catalysed by 5'/3'-nucleotidase: Nmul_A0495.
(3) From the substrate of step 1: AMP => Adenosine. AMP + H2O <=> Adenosine + Orthophosphate (R00183, EC 3.1.3.5). Catalysed by 5'/3'-nucleotidase: Nmul_A0495.
(4) Adenosine => Inosine. Adenosine + H2O <=> Inosine + Ammonia (R01560, EC 3.5.4.4). Catalysed by purine-nucleoside/S-methyl-5'-thioadenosine phosphorylase / adenosine deaminase: Nmul_A1977.
(5) Inosine <=> Hypoxanthine. Inosine + Orthophosphate <=> Hypoxanthine + alpha-D-Ribose 1-phosphate (R01863, EC 2.4.2.1). Catalysed by purine-nucleoside/S-methyl-5'-thioadenosine phosphorylase / adenosine deaminase: Nmul_A1977.
(6) Hypoxanthine => Xanthine. Reaction R01768 or R01769. No gene is listed for this step.
(7) Xanthine => Urate. Reaction R02103 or R02107. No gene is listed for this step.

## Reaction sequence 7 (genes listed for only part of it)
(1) GMP => Guanosine. GMP + H2O <=> Guanosine + Orthophosphate (R01227, EC 3.1.3.5). Catalysed by 5'/3'-nucleotidase: Nmul_A0495.
(2) Guanosine <=> Guanine. Guanosine + Orthophosphate <=> Guanine + alpha-D-Ribose 1-phosphate (R02147, EC 2.4.2.1). Catalysed by purine-nucleoside/S-methyl-5'-thioadenosine phosphorylase / adenosine deaminase: Nmul_A1977.
(3) Guanine => Xanthine. Reaction R01676. No gene is listed for this step.
(4) Xanthine => Urate. Reaction R02103 or R02107. No gene is listed for this step.

## Further reactions
- Adenine <=> AMP. AMP + Diphosphate <=> Adenine + 5-Phospho-alpha-D-ribose 1-diphosphate (R00190, EC 2.4.2.7). Catalysed by adenine phosphoribosyltransferase: Nmul_A0935.
- Hypoxanthine => IMP. IMP + Diphosphate <=> Hypoxanthine + 5-Phospho-alpha-D-ribose 1-diphosphate (R01132, EC 2.4.2.8). Catalysed by hypoxanthine phosphoribosyltransferase: Nmul_A0649.
- dGTP => Deoxyguanosine. dGTP + H2O <=> Deoxyguanosine + Triphosphate (R01856, EC 3.1.5.1). Catalysed by dGTPase: Nmul_A0704.
- dGMP => Deoxyguanosine. dGMP + H2O <=> Deoxyguanosine + Orthophosphate (R01968, EC 3.1.3.5). Catalysed by 5'/3'-nucleotidase: Nmul_A0495.
- Guanine => GMP. GMP + Diphosphate <=> Guanine + 5-Phospho-alpha-D-ribose 1-diphosphate (R01229, EC 2.4.2.8). Catalysed by hypoxanthine phosphoribosyltransferase: Nmul_A0649.
- dGMP <=> dGDP. ATP + dGMP <=> ADP + dGDP (R02090, EC 2.7.4.8). Catalysed by guanylate kinase: Nmul_A0052.
- Uracil => UMP. UMP + Diphosphate <=> Uracil + 5-Phospho-alpha-D-ribose 1-diphosphate (R00966, EC 2.4.2.9). Catalysed by pyrimidine operon attenuation protein / uracil phosphoribosyltransferase: Nmul_A2480.
- UMP => Uridine. UMP + H2O <=> Uridine + Orthophosphate (R00963, EC 3.1.3.5). Catalysed by 5'/3'-nucleotidase: Nmul_A0495.
- CMP => Cytidine. CMP + H2O <=> Cytidine + Orthophosphate (R00511, EC 3.1.3.5). Catalysed by 5'/3'-nucleotidase: Nmul_A0495.
- CMP <=> CDP. ATP + CMP <=> ADP + CDP (R00512, EC 2.7.4.25). Catalysed by CMP/dCMP kinase: Nmul_A2070.
- dUMP => dUDP. ATP + dUMP <=> ADP + dUDP (R02098, EC 2.7.4.9). Catalysed by dTMP kinase: Nmul_A1387.
- dUMP => Deoxyuridine. dUMP + H2O <=> Deoxyuridine + Orthophosphate (R02102, EC 3.1.3.5). Catalysed by 5'/3'-nucleotidase: Nmul_A0495.
- dCMP => Deoxycytidine. dCMP + H2O <=> Deoxycytidine + Orthophosphate (R01664, EC 3.1.3.5). Catalysed by 5'/3'-nucleotidase: Nmul_A0495.
- dCMP <=> dCDP. ATP + dCMP <=> ADP + dCDP (R01665, EC 2.7.4.25). Catalysed by CMP/dCMP kinase: Nmul_A2070.
- dCTP => dUTP. dCTP + H2O <=> dUTP + Ammonia (R02325, EC 3.5.4.13). Catalysed by dCTP deaminase: Nmul_A1965.
- dTMP => Thymidine. dTMP + H2O <=> Thymidine + Orthophosphate (R01569, EC 3.1.3.5). Catalysed by 5'/3'-nucleotidase: Nmul_A0495.
- dTTP => dTMP. dTTP + H2O <=> dTMP + Diphosphate (R11323, EC 3.6.1.-). Catalysed by nucleoside triphosphate pyrophosphatase: Nmul_A0363.
- Adenosine <=> AMP. ATP + Adenosine <=> ADP + AMP (R00185, EC 2.7.1.20). Catalysed by adenosine kinase: Nmul_A0209.
- Adenosine <=> Adenine. Adenosine + Orthophosphate <=> Adenine + alpha-D-Ribose 1-phosphate (R01561, EC 2.4.2.1). Catalysed by purine-nucleoside/S-methyl-5'-thioadenosine phosphorylase / adenosine deaminase: Nmul_A1977.
- Xanthine => Xanthosine 5'-phosphate. Xanthosine 5'-phosphate + Diphosphate <=> Xanthine + 5-Phospho-alpha-D-ribose 1-diphosphate (R02142, EC 2.4.2.8). Catalysed by hypoxanthine phosphoribosyltransferase: Nmul_A0649.
- Xanthosine 5'-phosphate => Xanthosine. Xanthosine 5'-phosphate + H2O <=> Xanthosine + Orthophosphate (R02719, EC 3.1.3.5). Catalysed by 5'/3'-nucleotidase: Nmul_A0495.
- UTP => UMP. UTP + H2O <=> UMP + Diphosphate (R00662, EC 3.6.1.-). Catalysed by nucleoside triphosphate pyrophosphatase: Nmul_A0363.
- CTP => CMP. CTP + H2O <=> CMP + Diphosphate (R00515, EC 3.6.1.-). Catalysed by nucleoside triphosphate pyrophosphatase: Nmul_A0363.
- XTP => Xanthosine 5'-phosphate. XTP + H2O <=> Xanthosine 5'-phosphate + Diphosphate (R02720, EC 3.6.1.66). Catalysed by XTP/dITP diphosphohydrolase: Nmul_A0067.
- dIDP <=> dITP. ATP + dIDP <=> ADP + dITP (R03530, EC 2.7.4.6). Catalysed by nucleoside-diphosphate kinase: Nmul_A2380.
- dITP => 2'-Deoxyinosine 5'-phosphate. dITP + H2O <=> 2'-Deoxyinosine 5'-phosphate + Diphosphate (R03531, EC 3.6.1.66). Catalysed by XTP/dITP diphosphohydrolase: Nmul_A0067.
- 2'-Deoxyinosine 5'-phosphate => Deoxyinosine. 2'-Deoxyinosine 5'-phosphate + H2O <=> Deoxyinosine + Orthophosphate (R12958, EC 3.1.3.5). Catalysed by 5'/3'-nucleotidase: Nmul_A0495.
- IDP <=> ITP. ATP + IDP <=> ADP + ITP (R00722, EC 2.7.4.6). Catalysed by nucleoside-diphosphate kinase: Nmul_A2380.
- dAMP <=> dADP. ATP + dAMP <=> ADP + dADP (R01547, EC 2.7.4.3). Catalysed by adenylate kinase: Nmul_A0741.
- dAMP => Deoxyadenosine. dAMP + H2O <=> Deoxyadenosine + Orthophosphate (R02088, EC 3.1.3.5). Catalysed by 5'/3'-nucleotidase: Nmul_A0495.

This pathway is Nucleotide metabolism - Nitrosospira multiformis.
KEGG pathway nmu01232
Class: Pathway map

## Modules complete in this genome
- Adenine ribonucleotide biosynthesis, IMP => ADP,ATP (M00049)
- Guanine ribonucleotide biosynthesis, IMP => GDP,GTP (M00050)
- Pyrimidine ribonucleotide biosynthesis, UMP => UDP/UTP,CDP/CTP (M00052)
- Deoxyribonucleotide biosynthesis, ADP/GDP/CDP/UDP => dATP/dGTP/dCTP/dUTP (M00053)
- Pyrimidine deoxyribonucleotide biosynthesis, UDP => dTTP (M00938)
